One subsystem of bin_7_acI-B2 (celawson87/reverseEcology), a genome-scale metabolic model of an organism or community that the file does not name: 6 reactions and 17 genes.
The model file names no subsystems; reactions are grouped by the subsystem or pathway that their identifiers have in BiGG, VMH, KEGG or MetaCyc, so a group may be only a fragment of its pathway.

reaction | equation | compartment | EC | gene rule | PMID
NAD(P) transhydrogenase | NADH [cytosol] + NADP [cytosol] + 2 H+ [extracellular] <=> NAD [cytosol] + NADPH [cytosol] + 2 H+ [cytosol] | several | 1.6.1.1 | bin_7_acI-B2_CDS_3610 and (bin_7_acI-B2_CDS_1548 or bin_7_acI-B2_CDS_3611 or bin_7_acI-B2_CDS_1549) | -
cytochrome oxidase bd (menaquinol-8: 2 protons) | 0.5 O2 [cytosol] + 2 H+ [cytosol] + Menaquinol 8 [cytosol] => H2O [cytosol] + 2 H+ [extracellular] + Menaquinone 8 [cytosol] | several | - | (bin_7_acI-B2_CDS_3799 or bin_7_acI-B2_CDS_2609) or bin_7_acI-B2_CDS_3798 or bin_7_acI-B2_CDS_3319 or (bin_7_acI-B2_CDS_2234 or bin_7_acI-B2_CDS_3318) | -
NADH dehydrogenase (ubiquinone-8 & 3.5 protons) | NADH [cytosol] + 4.5 H+ [cytosol] + Ubiquinone-8 [cytosol] <=> NAD [cytosol] + 3.5 H+ [extracellular] + Ubiquinol-8 [cytosol] | several | 1.6.5.3 | unknown genes and bin_7_acI-B2_CDS_2172 and unknown genes and bin_7_acI-B2_CDS_2171 and unknown genes | -
cytochrome oxidase bo3 (ubiquinol-8: 2.5 protons) | 0.5 O2 [cytosol] + 2.5 H+ [cytosol] + Ubiquinol-8 [cytosol] => H2O [cytosol] + 2.5 H+ [extracellular] + Ubiquinone-8 [cytosol] | several | - | unknown genes and (bin_7_acI-B2_CDS_2234 or bin_7_acI-B2_CDS_3318) and bin_7_acI-B2_CDS_3319 and unknown gene) or ((bin_7_acI-B2_CDS_3799 or bin_7_acI-B2_CDS_2609) and bin_7_acI-B2_CDS_3798) or (unknown gene and bin_7_acI-B2_CDS_3797 and unknown genes | -
cytochrome-c oxidase (H+/e- = 2) | 0.5 O2 [cytosol] + 6 H+ [cytosol] + 2 Cytochrome c2+ [cytosol] <=> H2O [cytosol] + 4 H+ [extracellular] + 2 Cytochrome c3+ [cytosol] | several | 1.9.3.1 | unknown gene and bin_7_acI-B2_CDS_3316 and (bin_7_acI-B2_CDS_3861 or bin_7_acI-B2_CDS_3323) and bin_7_acI-B2_CDS_3324 | -
hydrogenase (ubiquinone-8: 2 protons) | 2 H+ [cytosol] + H2 [cytosol] + Ubiquinone-8 [cytosol] => 2 H+ [extracellular] + Ubiquinol-8 [cytosol] | several | 1.18.99.1 | (bin_7_acI-B2_CDS_3799 or bin_7_acI-B2_CDS_2609) and unknown genes | -

Genes: bin_7_acI-B2_CDS_3610, bin_7_acI-B2_CDS_1548, bin_7_acI-B2_CDS_3611, bin_7_acI-B2_CDS_1549, bin_7_acI-B2_CDS_3799, bin_7_acI-B2_CDS_2609, bin_7_acI-B2_CDS_3798, bin_7_acI-B2_CDS_3319, bin_7_acI-B2_CDS_2234, bin_7_acI-B2_CDS_3318, bin_7_acI-B2_CDS_2172, bin_7_acI-B2_CDS_2171, bin_7_acI-B2_CDS_3797, bin_7_acI-B2_CDS_3316, bin_7_acI-B2_CDS_3861, bin_7_acI-B2_CDS_3323, bin_7_acI-B2_CDS_3324

Subsystem: Transport